A KEGG organism pathway
Organism: Enterobacter hormaechei subsp. hoffmannii ECR091 (Prokaryotes > Bacteria > Enterobacteria > Enterobacter)
Derived from the reference map by orthology, which does not show that the pathway is active here.

## Interactions and regulation (reference wiring, genes placed by orthology)
- Key: -> activation, -| inhibition, => induced expression, =| repressed expression, --- binding, -+- dissociation, ..> indirect effect, -/- lost interaction, ... state change.
- ECR091_15890 [iscS] -> sseA
- ECR091_15890 [iscS] -> ECR091_20665 [tusA]
- ECR091_20665 [tusA] -> ECR091_20100 [tusD]
- ECR091_20100 [tusD] -> ECR091_20095 [tusC]; ECR091_07725 [tusE]
- ECR091_07725 [tusE] -> mnmA (binding/association)
- moaD --- ECR091_06935 [moeB]
- moaD -> moaE
- ECR091_08635 [ynjE] is linked to ECR091_15890 [iscS] (relation type not given)
- ECR091_15890 [iscS] -> ECR091_06935 [moeB]
- ECR091_20090 [tusB] -> ECR091_20095 [tusC]
- ECR091_15890 [iscS] -> ECR091_04885 [thiI]
- ECR091_04885 [thiI] --- ECR091_01455 [thiF]
- ECR091_01450 [thiS] -> ECR091_01455 [thiF]

## Genes
- ECR091_15890: cysteine desulfurase [K04487; EC 2.8.1.7]
- sseA (ECR091_15840): 3-mercaptopyruvate sulfurtransferase [K01011; EC 2.8.1.1, 2.8.1.2]
- ECR091_20665: sulfur transfer protein SirA [K04085; EC 2.8.1.-]
- ECR091_20090: sulfur transfer complex subunit TusB [K07237]
- ECR091_20095: sulfur relay protein TusC [K07236]
- ECR091_20100: sulfur transfer complex subunit TusD [K07235; EC 2.8.1.-]
- [EC:2.8.1.-]
- ECR091_07725: sulfur transfer protein TusE [K11179; EC 2.8.1.-]
- mnmA (ECR091_08425): tRNA 2-thiouridylase [K00566; EC 2.8.1.13]
- moaE (ECR091_06680): molybdopterin guanine dinucleotide biosynthesis protein MoaE [K03635; EC 2.8.1.12]
- moaA (ECR091_06660): molybdenum cofactor biosynthesis protein [K03639; EC 4.1.99.22]
- moaD (ECR091_06675): molybdopterin synthase small subunit [K03636]
- ECR091_08635: thiosulfate sulfurtransferase [K21028; EC 2.8.1.11]
- ECR091_06935: molybdopterin-synthase adenylyltransferase [K21029; EC 2.7.7.80]
- moaC (ECR091_06670): molybdenum cofactor biosynthesis protein MoaC [K03637; EC 4.6.1.17]
- mogA (ECR091_03345): molybdenum cofactor biosynthesis protein MogA [K03831; EC 2.7.7.75]
- ECR091_06665: molybdopterin biosynthesis protein
- ECR091_04885: tRNA s(4)U8 sulfurtransferase [K03151; EC 2.8.1.4]
- ECR091_01450: thiamine biosynthesis protein ThiS [K03154]
- ECR091_01455: molybdopterin biosynthesis protein MoeB [K03148; EC 2.7.7.73]

Name of this pathway: Sulfur relay system - Enterobacter hormaechei subsp. hoffmannii ECR091
KEGG pathway eclc04122
Class: Genetic Information Processing > Folding, sorting and degradation

Ubiquitin and ubiquitin-like proteins (Ubls) are signalling messengers that control many cellular functions, such as cell proliferation, apoptosis, and DNA repair. It is suggested that Ub-protein modification evolved from prokaryotic sulfurtransfer systems. Molybdenum cofactor (Moco) and thiamin are sulfur-containing cofactors whose biosynthesis includes a key sulfur transfer step that uses unique sulfur carrier proteins, MoaD and ThiS. Ubiquitin, MoaD, and ThiS are all structurally related proteins whose C-termini are activated through adenylation by homologous E1-like enzymes. s2T biosynthesis may share similar chemistry with Moco and thiamin synthesis. In Saccharomyces cerevisiae, Urm1 and Uba4 function as part of a ubl protein conjugation system, though they have sequence homology to bacterial sulfur-transfer enzymes and the ability to function in sulfur transfer.
